AGORA2 Lactobacillus reuteri mlc3: Xenobiotics metabolism
Organism: Lactobacillus reuteri mlc3
31 reactions and 30 genes.
Reactions are grouped by the subsystem they have in other AGORA2 strains.

1. 2-Aryl-2-methylmalonate carboxy-lyase (AMMCL)
   2-Aryl-2-methylmalonate + proton <=> 2-Arylpropionate + Carbon dioxide  (cytoplasm)
   Genes: ECM_RS0109305 or WP_019252595.1

2. alcophosphamide:NAD+ oxidoreductase (APOR)
   Aldophosphamide + proton + Nicotinamide adenine dinucleotide - reduced <=> Alcophosphamide + Nicotinamide adenine dinucleotide  (cytoplasm)
   Genes: ECM_RS0102740 or WP_003665087.1 or ECM_RS0106970 or ECM_RS0109735 or WP_019252664.1 or WP_011953576.1 or ECM_RS0110005

3. 2-carboxybenzaldehyde dehydrogenase (CBZALDDH)
   Water + Nicotinamide adenine dinucleotide + o-Formylbenzoic acid <=> 2 proton + Nicotinamide adenine dinucleotide - reduced + Phthalate  (cytoplasm)
   Genes: WP_019252629.1 or ECM_RS0109510

4. 2-Hydroxy-6-oxo-6-(2-carboxyphenyl)-hexa-2,4-dienoate hydrolase (HOHDNTH)
   2-Hydroxy-6-oxo-6-(2-carboxyphenyl)-hexa-2,4-dienoate + Water <=> proton + 2-Oxopent-4-enoate + Phthalate  (cytoplasm)
   Genes: ECM_RS0105495

5. 2-Hydroxy-6-oxo-(2-aminophenyl)-hexa-2,4-dienoate benzoylhydrolase (HOAPHDBH)
   2-Hydroxy-6-oxo-(2-aminophenyl)-hexa-2,4-dienoate + Water <=> anthranilate + proton + 2-Oxopent-4-enoate  (cytoplasm)
   Genes: ECM_RS0105495

6. 2-Hydroxy-6-oxo-octa-2,4-dienoate acylhydrolase (HOODAH)
   2-Hydroxy-6-oxo-octa-2,4-dienoate + Water <=> proton + 2-Oxopent-4-enoate + Propionate  (cytoplasm)
   Genes: ECM_RS0105495

7. cis-3-Chloro-2-propene-1-ol:NAD+ oxidoreductase (CLPOR)
   cis-3-Chloro-2-propene-1-ol + Nicotinamide adenine dinucleotide <=> cis-3-Chloroallyl aldehyde + proton + Nicotinamide adenine dinucleotide - reduced  (cytoplasm)
   Genes: WP_011953576.1 or ECM_RS0110005 or ECM_RS0109735 or WP_019252664.1 or ECM_RS0102740 or ECM_RS0106970 or WP_003665087.1

8. Cyromazine hydrolase (CMZNH)
   Cyclopropylmelamine + Water + proton <=> N-Cyclopropylammeline + Ammonium  (cytoplasm)
   Genes: ECM_RS0109395

9. N-Cyclopropylammeline Hydrolase (CPAMLNH)
   N-Cyclopropylammeline + Water + proton <=> N-Cyclopropylammelide + Ammonium  (cytoplasm)
   Genes: ECM_RS0109395

10. N-Cyclopropylammelide Hydrolase (CPALDH)
   N-Cyclopropylammelide + Water + proton <=> Cyanuric acid + Cyclopropylamine  (cytoplasm)
   Genes: ECM_RS0109395

11. 5-deoxy-5-fluorocytidine aminohydrolase (DOFCAH)
   5-Deoxy-5-fluorocytidine + Water + proton <=> 5-Deoxy-5-fluorouridine + Ammonium  (cytoplasm)
   Genes: ECM_RS0108225

12. formaldehyde:NAD+ oxidoreductase (mycothiol-formylating) (FALDOR)
   formaldehyde + Mycothiol + Nicotinamide adenine dinucleotide <=> proton + Nicotinamide adenine dinucleotide - reduced + S-Formylmycothiol  (cytoplasm)
   Genes: ECM_RS0109510 or WP_019252629.1

13. 5-fluorouridine monophosphate:diphosphate phospho-alpha-D-ribosyl-transferase (FUMNPRT)
   5-Fluorouracil + proton + 5-Phospho-alpha-D-ribose 1-diphosphate <=> 5-Fluorouridine monophosphate + Diphosphate  (cytoplasm)
   Genes: WP_019252142.1 or ECM_RS0102420 or WP_019251518.1

14. ATP:guanidinoethyyl-methyl-phosphate phosphotransferase (GEMPPT)
   ATP + Guanidinoethyl methyl phosphate <=> ADP + proton + N-Phosphoguanidinoethyl methyl phosphate  (cytoplasm)
   Genes: ECM_RS0107050

15. 2-hydroxybiphenyl-2-sulfinate sulfohydrolase (HBPSSH)
   Water + 2-(2-Hydroxyphenyl)benzenesulfinate <=> 2-Hydroxybiphenyl + proton + Sulfite  (cytoplasm)
   Genes: ECM_RS10540 or ECM_RS0108635

16. Trichloroethanol:NAD+ Oxidoreductase (HMR_7038), EC 1.1.1.1
   Chloral Hydrate + proton + Nicotinamide adenine dinucleotide - reduced => Trichloroethanol + Water + Nicotinamide adenine dinucleotide  (cytoplasm)
   Genes: WP_003665087.1 or ECM_RS0106970 or ECM_RS0102740 or WP_019252664.1 or ECM_RS0109735 or ECM_RS0110005 or WP_011953576.1

17. 4-Hydroxymethylsalicylaldehyde: NAD+ Oxidoreductase (HMSALDOR)
   2-Hydroxy-4-hydroxymethyl-benzaldehyde + Water + Nicotinamide adenine dinucleotide <=> 4-Hydroxymethylsalicylate + 2 proton + Nicotinamide adenine dinucleotide - reduced  (cytoplasm)
   Genes: WP_019252629.1 or ECM_RS0109510

18. 1-Hydroxy-2-naphthaldehyde: NAD+ Oxidoreductase (HNALDOR)
   1-Hydroxy-2-naphthaldehyde + Water + Nicotinamide adenine dinucleotide <=> 1-Hydroxy-2-naphthoate + 2 proton + Nicotinamide adenine dinucleotide - reduced  (cytoplasm)
   Genes: ECM_RS0109510 or WP_019252629.1

19. 4-hydroxy-5-phenyltetrahydro-1,3-oxazin-2-one:NAD+ oxidoreductase (HPTHOOR)
   4-Hydroxy-5-phenyltetrahydro-1,3-oxazin-2-one + Nicotinamide adenine dinucleotide <=> 5-Phenyl-1,3-oxazinane-2,4-dione + proton + Nicotinamide adenine dinucleotide - reduced  (cytoplasm)
   Genes: ECM_RS0106970 or WP_003665087.1 or ECM_RS0102740 or WP_019252664.1 or ECM_RS0109735 or ECM_RS0110005 or WP_011953576.1

20. 4-Isopropenyl-2-oxy-cyclohexanecarboxyl-CoA Hydrolase (IPOCHCCOAH)
   4-Isopropenyl-2-ketocyclohexane-1-carboxyl-CoA + Water <=> 3-Isopropenylpimelyl-CoA + proton  (cytoplasm)
   Genes: ECM_RS0105495

21. ATP:5-methyldeoxycytidine-5-phosphate phosphotransferase (MDOCPPT)
   ATP + Deoxy-5-methylcytidylate <=> 5-Methyldeoxycytidine diphosphate + ADP  (cytoplasm)
   Genes: WP_019251791.1

22. 3-Methylsalicylaldehyde: NAD+ Oxidoreductase (MSALDOR)
   Water + 2-Hydroxy-3-methylbenzaldehyde + Nicotinamide adenine dinucleotide <=> 3-Methylsalicylate + 2 proton + Nicotinamide adenine dinucleotide - reduced  (cytoplasm)
   Genes: ECM_RS0109510 or WP_019252629.1

23. 1-Naphthaldehyde: NAD+ Oxidoreductase (NPTHALDOR)
   1-Naphthaldehyde + Water + Nicotinamide adenine dinucleotide <=> alpha-Naphthoic acid + 2 proton + Nicotinamide adenine dinucleotide - reduced  (cytoplasm)
   Genes: ECM_RS0109510 or WP_019252629.1

24. 2-Naphthaldehyde: NAD+ Oxidoreductase (NPTHLTOR)
   2-Naphthaldehyde + Water + Nicotinamide adenine dinucleotide <=> beta-Naphthoic acid + 2 proton + Nicotinamide adenine dinucleotide - reduced  (cytoplasm)
   Genes: WP_019252629.1 or ECM_RS0109510

25. 6-oxocyclohex-1-ene-1-carbonyl-CoA hydrolase (decyclizing) (OCHCCOAH)
   6-Ketoxycyclohex-1-ene-1-carboxyl-CoA + 2 Water <=> 3-Hydroxypimelyl-CoA + proton  (cytoplasm)
   Genes: ECM_RS0105495

26. 6-Oxo-2-hydroxy-7-(4-chlorophenyl)-3,8,8-trichloroocta-2E,4E,7E-trienoate hydrolase (OHTCOTH)
   6-Oxo-2-hydroxy-7-(4-chlorophenyl)-3,8,8-trichloroocta-2E,4E,7E- trienoate + Water <=> 2-(4-Chlorophenyl)-3,3-dichloropropenoate + proton + 2-Hydroxy-3-chloropenta-2,4-dienoate  (cytoplasm)
   Genes: ECM_RS0105495

27. 2-phenyl-1,3-propanediol monocarbamate:NAD+ oxidoreductase (PPDMCOR)
   2-Phenyl-1,3-propanediol monocarbamate + Nicotinamide adenine dinucleotide <=> 3-Carbamoyl-2-phenylpropionaldehyde + proton + Nicotinamide adenine dinucleotide - reduced  (cytoplasm)
   Genes: ECM_RS0102740 or ECM_RS0106970 or WP_003665087.1 or WP_019252664.1 or ECM_RS0109735 or WP_011953576.1 or ECM_RS0110005

28. ATP:streptomycin 6-phosphotransferase (SMCNPT)
   ATP + Streptomycin <=> ADP + Streptomycin 6-phosphate  (cytoplasm)
   Genes: ECM_RS0103890 or WP_003664204.1 or WP_019252704.1 or ECM_RS0109965

29. Styrene-oxide isomerase (SOI)
   Styrene oxide <=> phenylacetaldehyde  (cytoplasm)
   Genes: WP_011953574.1

30. trans-3-Chloro-2-propene-1-ol:NAD+ oxidoreductase (TCLPOR)
   Nicotinamide adenine dinucleotide + trans-3-Chloro-2-propene-1-ol <=> proton + Nicotinamide adenine dinucleotide - reduced + trans-3-Chloroallyl aldehyde  (cytoplasm)
   Genes: ECM_RS0110005 or WP_011953576.1 or WP_003665087.1 or ECM_RS0106970 or ECM_RS0102740 or ECM_RS0109735 or WP_019252664.1

31. ATP:viomycin O-phosphotransferase (VMCNPT)
   ATP + Viomycin <=> ADP + proton + O-Phosphoviomycin  (cytoplasm)
   Genes: ECM_RS0103170 or WP_003666061.1 or WP_019252624.1 or WP_019251249.1

Genes: ECM_RS0109305, WP_019252595.1, ECM_RS0102740, WP_003665087.1, ECM_RS0106970, ECM_RS0109735, WP_019252664.1, WP_011953576.1, ECM_RS0110005, WP_019252629.1, ECM_RS0109510, ECM_RS0109395, ECM_RS0108225, WP_019252142.1, ECM_RS0102420, WP_019251518.1, ECM_RS0107050, ECM_RS10540, ECM_RS0108635, ECM_RS0105495, WP_019251791.1, ECM_RS0103890, WP_003664204.1, WP_019252704.1, ECM_RS0109965, WP_011953574.1, ECM_RS0103170, WP_003666061.1, WP_019252624.1, WP_019251249.1